One subsystem of AA3 (Toepfer-Lab/C7-maize-syncom), a genome-scale metabolic model of an organism or community that the file does not name: 84 reactions and 1 gene.
The model file names no subsystems; reactions are grouped by the subsystem or pathway that their identifiers have in BiGG, VMH, KEGG or MetaCyc, so a group may be only a fragment of its pathway.

reaction | equation | compartment | EC | gene rule | PMID
3AMP transport via diffusion (extracellular to periplasm) | 3 AMP [extracellular space] <=> 3 AMP [periplasm] | several | - | - | -
3CMP transport via diffusion (extracellular to periplasm) | 3 CMP [extracellular space] <=> 3 CMP [periplasm] | several | - | - | -
3GMP transport via diffusion (extracellular to periplasm) | Guanosine 3 phosphate [extracellular space] <=> Guanosine 3 phosphate [periplasm] | several | - | - | -
3UMP transport via diffusion (extracellular to periplasm) | 3 UMP [extracellular space] <=> 3 UMP [periplasm] | several | - | - | -
LalaDgluMdapDala (pentapeptide) transport via diffusion (extracellular to periplasm) | L-alanine-D-glutamate-meso-2,6-diaminoheptanedioate-D-alanine [extracellular space] <=> L-alanine-D-glutamate-meso-2,6-diaminoheptanedioate-D-alanine [periplasm] | several | - | - | -
N-Acetyl-D-glucosamine transport via diffusion (extracellular to periplasm) | N-Acetyl-D-glucosamine [extracellular space] <=> N-Acetyl-D-glucosamine [periplasm] | several | - | - | -
N-acetylmuramate transport via diffusion (extracellular to periplasm) | N-Acetylmuramate [extracellular space] => N-Acetylmuramate [periplasm] | several | - | - | -
O-Acetyl-L-serine transport via diffusion (extracellular to periplasm) | O-Acetyl-L-serine [extracellular space] <=> O-Acetyl-L-serine [periplasm] | several | - | - | -
Adenine transport via diffusion (extracellular to periplasm) | Adenine [extracellular space] <=> Adenine [periplasm] | several | - | - | -
AEP transport via diffusion extracellular to periplasm | 2-Aminoethylphosphonate [extracellular space] <=> 2-Aminoethylphosphonate [periplasm] | several | - | - | -
Agmatine transport via diffusion (extracellular to periplasm) | Agmatine [extracellular space] <=> Agmatine [periplasm] | several | - | - | -
Alpha-ketoglutarate transport via diffusion (extracellular to periplasm) | 2-Oxoglutarate [extracellular space] <=> 2-Oxoglutarate [periplasm] | several | - | - | -
L-alanine transport via diffusion (extracellular to periplasm) | L-Alanine [extracellular space] <=> L-Alanine [periplasm] | several | - | - | -
Allantoin transport via diffusion (extracellular to periplasm) | Allantoin [extracellular space] <=> Allantoin [periplasm] | several | - | - | -
AMP transport via diffusion (extracellular to periplasm) | AMP [extracellular space] <=> AMP [periplasm] | several | - | - | -
GlcNAc-anhMurNAc transport via diffusion (extracellular to periplasm) | N-Acetyl-D-glucosamine(anhydrous)N-Acetylmuramic acid [extracellular space] <=> N-Acetyl-D-glucosamine(anhydrous)N-Acetylmuramic acid [periplasm] | several | - | - | -
L-asparagine transport via diffusion (extracellular to periplasm) | L-Asparagine [extracellular space] <=> L-Asparagine [periplasm] | several | - | - | -
Arsenite transport via diffusion (extracellular to periplasm) | Arsenite [extracellular space] <=> Arsenite [periplasm] | several | - | - | -
L-aspartate transport via diffusion (extracellular to periplasm) | L-Aspartate [extracellular space] <=> L-Aspartate [periplasm] | several | - | - | -
Cadmium (Cd+2) transport via diffusion (extracellular to periplasm) | Cadmium [extracellular space] <=> Cadmium [periplasm] | several | - | - | -
L-Cysteinylglycine transport via diffusion (extracellular to periplasm) | Cys Gly [extracellular space] <=> Cys Gly [periplasm] | several | - | - | -
Citrate transport via diffusion (extracellular to periplasm) | Citrate [extracellular space] <=> Citrate [periplasm] | several | - | - | -
Cellobiose transport transport via diffusion extracellular to periplasm | Cellobiose [extracellular space] <=> Cellobiose [periplasm] | several | - | - | -
CMP transport via diffusion (extracellular to periplasm) | CMP [extracellular space] <=> CMP [periplasm] | several | - | - | -
Cyanide transport via diffusion (extracellular to periplasm) | Hydrogen cyanide [extracellular space] <=> Hydrogen cyanide [periplasm] | several | - | - | -
L-cysteine transport via diffusion (extracellular to periplasm) | L-Cysteine [extracellular space] <=> L-Cysteine [periplasm] | several | - | - | -
Cytidine transport via diffusion (extracellular to periplasm) | Cytidine [extracellular space] <=> Cytidine [periplasm] | several | - | - | -
D-Alanine transport via diffusion (extracellular to periplasm) | D-Alanine [extracellular space] <=> D-Alanine [periplasm] | several | - | - | -
D-arabinose transport via diffusion (extracellular to periplasm) | D Arabinose [extracellular space] <=> D Arabinose [periplasm] | several | - | - | -
Decanoate transport via diffusion (extracellular to periplasm) | Decanoate (n-C10:0) [extracellular space] <=> Decanoate (n-C10:0) [periplasm] | several | - | - | -
Iron (II) transport via diffusion (extracellular to periplasm) | Fe2+ [extracellular space] <=> Fe2+ [periplasm] | several | - | WP_079238397.1 | -
Formamide transport via diffusion extracellular to periplasm | Formamide [extracellular space] <=> Formamide [periplasm] | several | - | - | -
Formate transport via diffusion (extracellular to periplasm) | Formate [extracellular space] <=> Formate [periplasm] | several | - | - | -
D-fructose transport via diffusion (extracellular to periplasm) | D-Fructose [extracellular space] <=> D-Fructose [periplasm] | several | - | - | -
D-glucose 1-phosphate transport via diffusion | D-Glucose 1-phosphate [extracellular space] <=> D-Glucose 1-phosphate [periplasm] | several | - | - | -
Glycero-3-phosphocholine transport via diffusion (extracellular to periplasm) | Sn-Glycero-3-phosphocholine [extracellular space] <=> Sn-Glycero-3-phosphocholine [periplasm] | several | - | - | -
D-galactarte transport via diffusion (extracellular to periplasm) | D-Galactarate [extracellular space] <=> D-Galactarate [periplasm] | several | - | - | -
D-glucarate transport via diffusion (extracellular to periplasm) | D-Glucarate [extracellular space] <=> D-Glucarate [periplasm] | several | - | - | -
L-glutamate transport via diffusion (extracellular to periplasm) | L-Glutamate [extracellular space] <=> L-Glutamate [periplasm] | several | - | - | -
Glycine betaine transport via diffusion (extracellular to periplasm) | Glycine betaine [extracellular space] <=> Glycine betaine [periplasm] | several | - | - | -
Glycerol-2-phosphate transport via diffusion (extracellular to periplasm) | Glycerol 2-phosphate [extracellular space] <=> Glycerol 2-phosphate [periplasm] | several | - | - | -
GMP transport via diffusion (extracellular to periplasm) | GMP [extracellular space] <=> GMP [periplasm] | several | - | - | -
Guanosine transport via diffusion (extracellular to periplasm) | Guanosine [extracellular space] <=> Guanosine [periplasm] | several | - | - | -
Glutathione transport via diffusion (extracellular to periplasm) | Reduced glutathione [extracellular space] <=> Reduced glutathione [periplasm] | several | - | - | -
Hydrogen peroxide transport via diffusion (external) | Hydrogen peroxide [extracellular space] <=> Hydrogen peroxide [periplasm] | several | - | none (spontaneous) | -
H2O transport via diffusion (extracellular to periplasm) | H2O [extracellular space] <=> H2O [periplasm] | several | - | none (spontaneous) | -
L-homoserine transport via diffusion (extracellular to periplasm) | L-Homoserine [extracellular space] <=> L-Homoserine [periplasm] | several | - | - | -
Hexanoate transport via diffusion (extracellular to periplasm) | Hexanoate (n-C6:0) [extracellular space] <=> Hexanoate (n-C6:0) [periplasm] | several | - | - | -
Citrate transport via diffusion extracellular to periplasm | Isocitrate [extracellular space] <=> Isocitrate [periplasm] | several | - | - | -
L-isoleucine transport via diffusion (extracellular to periplasm) | L-Isoleucine [extracellular space] <=> L-Isoleucine [periplasm] | several | - | - | -
Isethionate transport via diffusion (extracellular to periplasm) | Isethionic acid [extracellular space] <=> Isethionic acid [periplasm] | several | - | - | -
L-alanyl-L-glutamate transport via diffusion (extracellular to periplasm) | L-alanine-L-glutamate [extracellular space] <=> L-alanine-L-glutamate [periplasm] | several | - | - | -
L-leucine transport via diffusion (extracellular to periplasm) | L-Leucine [extracellular space] <=> L-Leucine [periplasm] | several | - | - | -
L-lysine transport via diffusion (extracellular to periplasm) | L-Lysine [extracellular space] <=> L-Lysine [periplasm] | several | - | - | -
Melibiose transport via diffusion (extracellular to periplasm) | Melibiose [extracellular space] <=> Melibiose [periplasm] | several | - | - | -
Methanol transport via diffusion (extracellular to periplasm) | Methanol [extracellular space] <=> Methanol [periplasm] | several | - | none (spontaneous) | -
L-methionine transport via diffusion (extracellular to periplasm) | L-Methionine [extracellular space] <=> L-Methionine [periplasm] | several | - | - | -
Magnesium (Mg+2) transport via diffusion (extracellular to periplasm) | Magnesium [extracellular space] <=> Magnesium [periplasm] | several | - | - | -
Nitrious oxide transport via diffusion (extracellular to periplasm) | Nitrous oxide [extracellular space] <=> Nitrous oxide [periplasm] | several | - | - | -
Ammonia transport via diffusion (extracellular to periplasm) | Ammonium [extracellular space] <=> Ammonium [periplasm] | several | - | none (spontaneous) | -
Oxygen transport via diffusion (extracellular to periplasm) | O2 [extracellular space] <=> O2 [periplasm] | several | - | none (spontaneous) | -
Octanoate transport via diffusion (extracellular to periplasm) | Octanoate (n-C8:0) [extracellular space] <=> Octanoate (n-C8:0) [periplasm] | several | - | - | -
Ornithine transport via diffusion (extracellular to periplasm) | Ornithine [extracellular space] <=> Ornithine [periplasm] | several | - | - | -
Propanal transport via diffusion (extracellular to periplasm) | Propanal [extracellular space] <=> Propanal [periplasm] | several | - | - | -
Phosphonate transport via diffusion (extracellular to periplasm) | Phosphonate [extracellular space] <=> Phosphonate [periplasm] | several | - | - | -
L-Prolinylglycine transport via diffusion (extracellular to periplasm) | L-Prolinylglycine [extracellular space] <=> L-Prolinylglycine [periplasm] | several | - | - | -
L-proline transport via diffusion (extracellular to periplasm) | L-Proline [extracellular space] <=> L-Proline [periplasm] | several | - | - | -
Phospho-L-serine transport via diffusion (extracellular to periplasm) | O-Phospho-L-serine [extracellular space] <=> O-Phospho-L-serine [periplasm] | several | - | - | -
Quinate transport via diffusion (extracellular to periplasm) | Quinate [extracellular space] <=> Quinate [periplasm] | several | - | - | -
Ribose 5-phosphate transport via diffusion (extracellular to periplasm) | Alpha-D-Ribose 5-phosphate [extracellular space] <=> Alpha-D-Ribose 5-phosphate [periplasm] | several | - | - | -
Salmochelin SX via diffusion extracellular to periplasm | Salmochelin-SX [extracellular space] <=> Salmochelin-SX [periplasm] | several | - | - | -
Selenate transport via diffusion (extracellular to periplasm) | Selenate [extracellular space] <=> Selenate [periplasm] | several | - | - | -
L-serine transport via diffusion (extracellular to periplasm) | L-Serine [extracellular space] <=> L-Serine [periplasm] | several | - | - | -
Sulfite transport via diffusion (extracellular to periplasm) | Sulfite [extracellular space] <=> Sulfite [periplasm] | several | - | - | -
Spermidine transport via diffusion (extracellular to periplasm) | Spermidine [extracellular space] <=> Spermidine [periplasm] | several | - | - | -
Thiocyanate transport via diffusion (extracellular to periplasm) | Thiocyanate [extracellular space] <=> Thiocyanate [periplasm] | several | - | - | -
Phospho-L-threonine transport via diffusion (extracellular to periplasm) | L-Threonine O-3-phosphate [extracellular space] <=> L-Threonine O-3-phosphate [periplasm] | several | - | - | -
L-threonine transport via diffusion (extracellular to periplasm) | L-Threonine [extracellular space] <=> L-Threonine [periplasm] | several | - | - | -
Thiosulfate transport via diffusion (extracellular to periplasm) | Thiosulfate [extracellular space] <=> Thiosulfate [periplasm] | several | - | - | -
UMP transport via diffusion (extracellular to periplasm) | UMP [extracellular space] <=> UMP [periplasm] | several | - | - | -
Uracil transport via diffusion (extracellular to periplasm) | Uracil [extracellular space] <=> Uracil [periplasm] | several | - | - | -
L-valine transport via diffusion (extracellular to periplasm) | L-Valine [extracellular space] <=> L-Valine [periplasm] | several | - | - | -
D-xylose transport via diffusion (extracellular to periplasm) | D-Xylose [extracellular space] <=> D-Xylose [periplasm] | several | - | - | -
Zinc (Zn+2) transport via diffusion (extracellular to periplasm) | Zinc [extracellular space] <=> Zinc [periplasm] | several | - | - | -

Subsystem: Transport, Outer Membrane Porin